Glyoxylate and dicarboxylate metabolism in Taylorella equigenitalis ATCC 35865
Subsystem of Path2Models BMID000000142776, a genome-scale metabolic model of Taylorella equigenitalis ATCC 35865. It holds 11 reactions and 12 genes.
The model assigns no subsystems; reactions are grouped by the KEGG pathway of their KEGG reaction, so a group may be only a fragment of its pathway. Arrows are two-way because the pipeline did not curate directions.

reaction | equation | compartment | EC | gene rule | PMID
isocitrate hydro-lyase (cis-aconitate-forming) | H2O + cis-aconitate(3-) <-> isocitrate(3-) | intracellular | 4.2.1.3 | KUI_0614 | -
citrate hydro-lyase (cis-aconitate-forming) | H2O + cis-aconitate(3-) <-> citrate | intracellular | 4.2.1.3, 4.2.1.4 | KUI_0614 | -
acetyl-CoA:oxaloacetate C-acetyltransferase (thioester-hydrolysing) | H2O + acetyl-CoA(4-) + oxaloacetate <-> H(+) + CoA + citrate | intracellular | 2.3.3.1, 2.3.3.3, 4.1.3.7 | KUI_0972 or KUI_1572 | -
L-Glutamate:ammonia ligase (ADP-forming) | H(+) + L-glutamine zwitterion + ADP + phosphate <-> NH4(+) + ATP + L-glutamate | intracellular | 6.3.1.2 | KUI_1067 | -
glycine synthase | glycine + (6S)-5,6,7,8-tetrahydrofolate + NAD(+) <-> NADH(2-) + CO(2) + NH4(+) + (6R)-5,10-methylenetetrahydrofolate | intracellular | 1.4.4.2, 1.8.1.4, 2.1.2.10 | KUI_0340 or KUI_0339 | -
5,10-Methylenetetrahydrofolate:glycine hydroxymethyltransferase | (6R)-5,10-methylenetetrahydrofolate + H2O + glycine <-> L-serine + (6S)-5,6,7,8-tetrahydrofolate | intracellular | 2.1.2.1 | KUI_1381 or KUI_0339 | -
L-Serine:glyoxylate aminotransferase | L-serine + glyoxylate <-> glycine + 3-hydroxypyruvate | intracellular | 2.6.1.45 | KUI_1381 | -
10-Formyltetrahydrofolate amidohydrolase | H2O + 10-formyltetrahydrofolate(2-) <-> H(+) + formate + (6S)-5,6,7,8-tetrahydrofolate | intracellular | 3.5.1.10 | KUI_0320 | -
(S)-malate:NAD+ oxidoreductase | H(+) + NADH(2-) + oxaloacetate <-> NAD(+) + (S)-malate | intracellular | 1.1.1.299, 1.1.1.37, 1.1.1.38 | KUI_0978 | -
2-Phosphoglycolate phosphohydrolase | H2O + 2-phosphonatoglycolate(3-) <-> glycolate + phosphate | intracellular | 3.1.3.18 | KUI_0491 or KUI_0554 | -
hydrogen-peroxide:hydrogen-peroxide oxidoreductase | 2 H2O + dioxygen <-> 2 hydrogen peroxide | intracellular | 1.11.1.21, 1.11.1.6 | KUI_1309 | -